One subsystem of 2702.157 (emmamglass/bacterialvaginosis_interactions), a genome-scale metabolic model of Gardnerella vaginalis: 34 reactions and 7 genes.
The model file names no subsystems; reactions are grouped by the subsystem or pathway that their identifiers have in BiGG, VMH, KEGG or MetaCyc, so a group may be only a fragment of its pathway.
Gene identifiers with a prefix, such as sgy:Sgly_3035, appear to be sequence matches in KEGG and can belong to other species.

1. 2enoyl-acp reductase (c4:0), EC 1.3.1.9, 2.3.1.86
   Butyryl-ACP + NAD <=> But-2-enoyl-[acyl-carrier protein] + NADH + 2 H+  (cytosol)
   Genes: sgy:Sgly_3035 or gva:HMPREF0424_1197

2. Crotonoyl-[Acyl-Carrier-Protein] Hydratase, EC 4.2.1.58
   (R)-3-Hydroxybutanoyl-[acyl-carrier protein] <=> H2O + But-2-enoyl-[acyl-carrier protein]  (cytosol)
   Genes: gva:HMPREF0424_1197

3. C-acyltransferase(decarboxylating, oxoacyl- and enoyl-reducing), EC 1.3.1.9, 2.3.1.86
   Myristoyl-ACP + NAD <=> (2E)-Tetradecenoyl-[acp] + NADH + 2 H+  (cytosol)
   Genes: sgy:Sgly_3035 or gva:HMPREF0424_1197

4. Fatty-Acid Synthase, EC 2.3.1.85, 2.3.1.86, 4.2.1.59
   HMA <=> H2O + (2E)-Tetradecenoyl-[acp]  (cytosol)
   Genes: gva:HMPREF0424_1197

5. Trans Dodec-2-Enoyl-[Acp] Reductase, EC 1.3.1.9, 2.3.1.86
   Dodecanoyl-ACP + NAD <=> (2E)-Dodecenoyl-[acp] + NADH + 2 H+  (cytosol)
   Genes: sgy:Sgly_3035 or gva:HMPREF0424_1197

6. Fatty-Acid Synthase, EC 2.3.1.85, 2.3.1.86, 4.2.1.58
   D-3-Hydroxydodecanoyl-[acp] <=> H2O + (2E)-Dodecenoyl-[acp]  (cytosol)
   Genes: gva:HMPREF0424_1197

7. 2enoyl-acp reductase (c16:0), EC 1.3.1.9, 2.3.1.86
   hexadecanoyl-acp + NAD <=> (2E)-Hexadecenoyl-[acp] + NADH + H+  (cytosol)
   Genes: sgy:Sgly_3035 or gva:HMPREF0424_1197

8. Fatty-Acid Synthase, EC 2.3.1.85, 2.3.1.86, 4.2.1.61
   2 H+ + R-3-hydroxypalmitoyl-acyl-carrierprotein- <=> H2O + (2E)-Hexadecenoyl-[acp]  (cytosol)
   Genes: gva:HMPREF0424_1197

9. Trans Oct-2-Enoyl-[Acp] Reductase, EC 1.3.1.9, 2.3.1.86
   Octanoyl-ACP + NAD <=> (2E)-Octenoyl-[acp] + NADH + H+  (cytosol)
   Genes: sgy:Sgly_3035 or gva:HMPREF0424_1197

10. Fatty-Acid Synthase, EC 2.3.1.85, 2.3.1.86, 4.2.1.58
   (R)-3-Hydroxyoctanoyl-[acyl-carrier protein] <=> H2O + (2E)-Octenoyl-[acp]  (cytosol)
   Genes: gva:HMPREF0424_1197

11. 2enoyl-acp reductase (c10:0), EC 1.3.1.9, 2.3.1.86
   Decanoyl-ACP + NAD <=> (2E)-Decenoyl-[acp] + NADH + 2 H+  (cytosol)
   Genes: sgy:Sgly_3035 or gva:HMPREF0424_1197

12. Fatty-Acid Synthase, EC 2.3.1.85, 2.3.1.86, 4.2.1.58
   (R)-3-Hydroxydecanoyl-[acyl-carrier protein] <=> H2O + H+ + (2E)-Decenoyl-[acp]  (cytosol)
   Genes: gva:HMPREF0424_1197

13. Trans Hex-2-Enoyl-[Acp]-Reductase, EC 1.3.1.9, 2.3.1.86
   Hexanoyl-ACP + NAD <=> (2E)-Hexenoyl-[acp] + NADH + H+  (cytosol)
   Genes: sgy:Sgly_3035 or gva:HMPREF0424_1197

14. Fatty-Acid Synthase, EC 2.3.1.85, 2.3.1.86, 4.2.1.58
   D-3-Hydroxyhexanoyl-[acp] <=> H2O + (2E)-Hexenoyl-[acp]  (cytosol)
   Genes: gva:HMPREF0424_1197

15. ACCOACr, EC 6.4.1.2
   ATP + Acetyl-CoA + H2CO3 => Malonyl-CoA + ADP + Phosphate + H+  (cytosol)
   Genes: gva:HMPREF0424_1199

16. FabD, EC 2.3.1.39, 2.3.1.85, 2.3.1.86
   H+ + Malonyl-CoA + ACP <=> CoA + Malonyl-acyl-carrierprotein-  (cytosol)
   Genes: gva:HMPREF0424_1197

17. 3-oxoacyl-[acyl-carrier-protein] synthase, EC 2.3.1.179, 2.3.1.180, 2.3.1.41
   Malonyl-acyl-carrierprotein- + Myristoyl-ACP <=> 3-oxohexadecanoyl-acp + CO2 + ACP  (cytosol)
   Genes: gva:HMPREF0424_1197

18. (3R)-3-Hydroxypalmitoyl-[acyl-carrier-protein]:NADP+ oxidoreductase, EC 1.1.1.100, 2.3.1.85, 2.3.1.86
   R-3-hydroxypalmitoyl-acyl-carrierprotein- + NADP + 2 H+ <=> NADPH + 3-oxohexadecanoyl-acp  (cytosol)
   Genes: gva:HMPREF0424_1197 or dwd:DSCW_59060

19. Acetoacetyl-[Acyl-Carrier Protein] Synthase, EC 2.3.1.179, 2.3.1.180, 2.3.1.41
   Acetyl-ACP + Malonyl-acyl-carrierprotein- <=> Acetoacetyl-ACP + CO2 + ACP  (cytosol)
   Genes: gva:HMPREF0424_1197

20. (3R)-3-Hydroxybutanoyl-[acyl-carrier protein]:NADP+ oxidoreductase, EC 1.1.1.100, 2.3.1.85, 2.3.1.86
   (R)-3-Hydroxybutanoyl-[acyl-carrier protein] + NADP <=> NADPH + Acetoacetyl-ACP  (cytosol)
   Genes: gva:HMPREF0424_1197 or dwd:DSCW_59060

21. 3-Oxoacyl-[Acyl-Carrier-Protein] Synthase Homolog, EC 2.3.1.-, 2.3.1.179, 2.3.1.41
   H+ + hexadecanoyl-acp + Malonyl-acyl-carrierprotein- <=> 3-Oxostearoyl-[acp] + CO2 + ACP  (cytosol)
   Genes: gva:HMPREF0424_1197

22. Beta-Ketoacyl-Acp Synthetase, EC 2.3.1.179, 2.3.1.180, 2.3.1.41
   Dodecanoyl-ACP + Malonyl-acyl-carrierprotein- <=> CO2 + 3-oxotetradecanoyl-acp + ACP  (cytosol)
   Genes: gva:HMPREF0424_1197

23. 3-Oxo-Meristoyl-[Acyl-Carrier Protein] Reductase, EC 1.1.1.100, 2.3.1.85, 2.3.1.86
   HMA + NADP <=> 3-oxotetradecanoyl-acp + NADPH  (cytosol)
   Genes: gva:HMPREF0424_1197 or dwd:DSCW_59060

24. 3-oxo-dodecanoyl-[acyl-carrier protein] synthase, EC 2.3.1.179, 2.3.1.180, 2.3.1.41
   Decanoyl-ACP + Malonyl-acyl-carrierprotein- <=> CO2 + 3-oxododecanoyl-acp + ACP  (cytosol)
   Genes: gva:HMPREF0424_1197

25. 3-Oxo-Dodecanoyl-[Acyl-Carrier Protein] Reductase, EC 1.1.1.100, 2.3.1.85, 2.3.1.86
   D-3-Hydroxydodecanoyl-[acp] + NADP <=> 3-oxododecanoyl-acp + NADPH  (cytosol)
   Genes: gva:HMPREF0424_1197 or dwd:DSCW_59060

26. 3-oxo-decanoyl-[acyl-carrier protein] synthase, EC 2.3.1.179, 2.3.1.180, 2.3.1.41
   Octanoyl-ACP + Malonyl-acyl-carrierprotein- <=> 3-oxodecanoyl-acp + CO2 + ACP  (cytosol)
   Genes: gva:HMPREF0424_1197

27. (3R)-3-Hydroxydecanoyl-[acyl-carrier-protein]:NADP+ oxidoreductase, EC 1.1.1.100, 2.3.1.85, 2.3.1.86
   (R)-3-Hydroxydecanoyl-[acyl-carrier protein] + NADP <=> NADPH + H+ + 3-oxodecanoyl-acp  (cytosol)
   Genes: gva:HMPREF0424_1197 or dwd:DSCW_59060

28. 3-oxoacyl-[acyl-carrier-protein] synthase III, beta-ketoacyl-ACP synthase III / 3-ketoacyl-acyl carrier protein synthase III (KAS III), EC 2.3.1.179, 2.3.1.180, 2.3.1.38
   Acetyl-CoA + ACP <=> CoA + Acetyl-ACP  (cytosol)
   Genes: gva:HMPREF0424_1197

29. 3-oxo-hexanoyl-[acyl-carrier protein] synthase, EC 2.3.1.179, 2.3.1.180, 2.3.1.41
   Butyryl-ACP + Malonyl-acyl-carrierprotein- <=> 3-Oxohexanoyl-[acp] + CO2 + ACP  (cytosol)
   Genes: gva:HMPREF0424_1197

30. 3-Hydroxyhexanoyl-[Acyl-Carrier Protein] Reductase, EC 1.1.1.100, 2.3.1.85, 2.3.1.86
   NADP + D-3-Hydroxyhexanoyl-[acp] <=> NADPH + 3-Oxohexanoyl-[acp]  (cytosol)
   Genes: gva:HMPREF0424_1197 or dwd:DSCW_59060

31. 3-oxo-octanoyl-[acyl-carrier protein] synthase, EC 2.3.1.179, 2.3.1.180, 2.3.1.41
   H+ + Hexanoyl-ACP + Malonyl-acyl-carrierprotein- <=> CO2 + 3-oxooctanoyl-acp + ACP  (cytosol)
   Genes: gva:HMPREF0424_1197

32. (3R)-3-Hydroxyoctanoyl-[acyl-carrier-protein]:NADP+ oxidoreductase, EC 1.1.1.100, 2.3.1.85, 2.3.1.86
   (R)-3-Hydroxyoctanoyl-[acyl-carrier protein] + NADP <=> 3-oxooctanoyl-acp + NADPH + H+  (cytosol)
   Genes: gva:HMPREF0424_1197 or dwd:DSCW_59060

33. [Acyl-Carrier-Protein] Acetyltransferase
   CoA + H+ + hexadecanoyl-acp <=> Palmitoyl-CoA + ACP  (cytosol)

34. Acyl-Coenzyme A Ligase, EC 6.2.1.3
   Palmitate + ATP + CoA => Palmitoyl-CoA + PPi + AMP + H+  (cytosol)
   Genes: gva:HMPREF0424_0949 or gva:HMPREF0424_0860 or gva:HMPREF0424_0812

Subsystem: Fatty acid biosynthesis